Stanieria-Cyanosphaera (paromita98/RECONSTRUCTION-OF-GENOME-SCALE-METABOLIC-MODEL): tetrahydromethanopterin biosynthesis
Organism: Stanieria cyanosphaera
4 reactions and 1 gene.

- Chorismate => Pyruvate + 4-Hydroxybenzoate in the cytosol. chorismate pyruvate-lyase (4-hydroxybenzoate-forming) (EC 4.1.3.40), encoded by NC_019748_1_4342770_4342372.
- Dihydroneopterin => Glycolaldehyde + 6-hydroxymethyl dihydropterin in the cytosol. 2-amino-4-hydroxy-6-(D-erythro-1,2,3-trihydroxypropyl)-7,8-dihydropteridine glycolaldehyde-lyase (EC 4.1.2.25), no gene assigned.
- ATP + 6-hydroxymethyl dihydropterin => H+ + AMP + 2-Amino-4-hydroxy-6-hydroxymethyl-7-8-dihydropteridinediphosphate in the cytosol. ATP:2-amino-4-hydroxy-6-hydroxymethyl-7,8-dihydropteridine 6'-pyrophosphotransferase (EC 2.7.6.3), no gene assigned.
- ATP + 2-amino-6-[1-hydroxyethyl]-7-methyl-7,8-dihydropterin => 2 H+ + AMP + [1-(2-amino-7-methyl-4-oxo-7,8-dihydro-3H-pteridin-6-yl)]ethyl diphosphate in the cytosol. 2-amino-4-hydroxy-6-hydroxymethyldihydropteridine diphosphokinase (EC 2.7.6.3), no gene assigned.